A KEGG organism pathway
Organism: Bacteroidales bacterium CF (Prokaryotes > Bacteria > Bacteroidota > unclassified Bacteroidales)
The steps and any description are KEGG's general ones. This genome's genes are matched to them by orthology.

Reactions
Hydrogen sulfide => L-Cysteine. O-Acetyl-L-serine + Hydrogen sulfide <=> L-Cysteine + Acetate (R00897, EC 2.5.1.47). Catalysed by cysteine synthase: cysK (BRDCF_p188).

Name of this pathway: Sulfur cycle - Bacteroidales bacterium CF
KEGG pathway bacc01320
Class: Pathway map

Modules complete in this genome
Cysteine biosynthesis, serine => cysteine (M00021)
